matlab (sysbiolux/ISB705MetabolicNetworkModeling): Transport, extracellular (part 3 of 7)
Organism: Homo sapiens
1144 reactions and 230 genes.

327. Amino Acid-Polyamine-Organocation (Apc) Tcdb:2.A.3.8.1
   L-Methionine [extracellular space] + L-Proline [cytosol] <-> L-Methionine [cytosol] + L-Proline [extracellular space]
   Genes: SLC7A5

328. Amino Acid-Polyamine-Organocation (Apc) Tcdb:2.A.3.8.1
   L-Serine [extracellular space] + L-Methionine [cytosol] <-> L-Serine [cytosol] + L-Methionine [extracellular space]
   Genes: SLC7A5

329. Methionine/Leucine Exchange (Met In)
   L-Leucine [cytosol] + L-Methionine [extracellular space] -> L-Methionine [cytosol] + L-Leucine [extracellular space]
   Genes: SLC3A2 and SLC7A5

330. Transport of L-Leucine via Sodium Symport
   Sodium [extracellular space] + L-Leucine [extracellular space] -> Sodium [cytosol] + L-Leucine [cytosol]
   Genes: SLC38A1 or SLC7A3 or SLC3A2 or SLC7A2 or SLC7A1 or SLC6A14 or SLC38A4 or (SLC6A19 and CLTRN) or (SLC6A19 and ACE2)

331. Transport of L-Leucine via Diffusion
   L-Leucine [extracellular space] <-> L-Leucine [cytosol]
   Genes: SLC43A1 or SLC43A2

332. Amino Acid-Polyamine-Organocation (Apc) Tcdb:2.A.3.8.1
   L-Serine [extracellular space] + L-Leucine [cytosol] <-> L-Serine [cytosol] + L-Leucine [extracellular space]
   Genes: SLC7A5

333. Amino Acid-Polyamine-Organocation (Apc) Tcdb:2.A.3.8.1
   L-Leucine [cytosol] + L-Tryptophan [extracellular space] <-> L-Leucine [extracellular space] + L-Tryptophan [cytosol]
   Genes: SLC7A5

334. Amino Acid-Polyamine-Organocation (Apc) Tcdb:2.A.3.8.1
   L-Leucine [cytosol] + L-Phenylalanine [extracellular space] <-> L-Leucine [extracellular space] + L-Phenylalanine [cytosol]
   Genes: SLC7A5

335. Amino Acid-Polyamine-Organocation (Apc) Tcdb:2.A.3.8.1
   L-Leucine [cytosol] + L-Tyrosine [extracellular space] <-> L-Leucine [extracellular space] + L-Tyrosine [cytosol]
   Genes: SLC7A5

336. Amino Acid-Polyamine-Organocation (Apc) Tcdb:2.A.3.8.1
   L-Leucine [extracellular space] + L-Proline [cytosol] <-> L-Leucine [cytosol] + L-Proline [extracellular space]
   Genes: SLC7A5

337. Amino Acid-Polyamine-Organocation (Apc) Tcdb:2.A.3.8.1
   L-Leucine [extracellular space] + L-Valine [cytosol] <-> L-Leucine [cytosol] + L-Valine [extracellular space]
   Genes: SLC7A5

338. Amino Acid-Polyamine-Organocation (Apc) Tcdb:2.A.3.8.1
   L-Threonine [cytosol] + L-Leucine [extracellular space] <-> L-Threonine [extracellular space] + L-Leucine [cytosol]
   Genes: SLC7A5

339. Y+Lat2 Utilized Transport
   Sodium [extracellular space] + L-Serine [extracellular space] + L-Leucine [cytosol] -> Sodium [cytosol] + L-Serine [cytosol] + L-Leucine [extracellular space]
   Genes: SLC7A6

340. Y+Lat2 Utilized Transport
   Sodium [extracellular space] + L-Serine [cytosol] + L-Leucine [extracellular space] -> Sodium [cytosol] + L-Serine [extracellular space] + L-Leucine [cytosol]
   Genes: SLC7A6

341. Y+Lat2 Utilized Transport
   Sodium [extracellular space] + L-Leucine [cytosol] + L-Methionine [extracellular space] -> Sodium [cytosol] + L-Methionine [cytosol] + L-Leucine [extracellular space]
   Genes: SLC7A6

342. Y+Lat2 Utilized Transport
   Sodium [extracellular space] + L-Methionine [cytosol] + L-Leucine [extracellular space] -> Sodium [cytosol] + L-Leucine [cytosol] + L-Methionine [extracellular space]
   Genes: SLC7A6

343. Y+Lat2 Utilized Transport
   Sodium [extracellular space] + L-Leucine [cytosol] + L-Tryptophan [extracellular space] -> Sodium [cytosol] + L-Leucine [extracellular space] + L-Tryptophan [cytosol]
   Genes: SLC7A6

344. Y+Lat2 Utilized Transport
   Sodium [extracellular space] + L-Leucine [extracellular space] + L-Tryptophan [cytosol] -> Sodium [cytosol] + L-Leucine [cytosol] + L-Tryptophan [extracellular space]
   Genes: SLC7A6

345. Y+Lat2 Utilized Transport
   Sodium [extracellular space] + L-Leucine [cytosol] + L-Phenylalanine [extracellular space] -> Sodium [cytosol] + L-Leucine [extracellular space] + L-Phenylalanine [cytosol]
   Genes: SLC7A6

346. Y+Lat2 Utilized Transport
   Sodium [extracellular space] + L-Leucine [extracellular space] + L-Phenylalanine [cytosol] -> Sodium [cytosol] + L-Leucine [cytosol] + L-Phenylalanine [extracellular space]
   Genes: SLC7A6

347. Y+Lat2 Utilized Transport
   Sodium [extracellular space] + L-Leucine [cytosol] + L-Tyrosine [extracellular space] -> Sodium [cytosol] + L-Leucine [extracellular space] + L-Tyrosine [cytosol]
   Genes: SLC7A6

348. Y+Lat2 Utilized Transport
   Sodium [extracellular space] + L-Leucine [extracellular space] + L-Tyrosine [cytosol] -> Sodium [cytosol] + L-Leucine [cytosol] + L-Tyrosine [extracellular space]
   Genes: SLC7A6

349. Y+Lat2 Utilized Transport
   Sodium [extracellular space] + L-Leucine [cytosol] + L-Proline [extracellular space] -> Sodium [cytosol] + L-Leucine [extracellular space] + L-Proline [cytosol]
   Genes: SLC7A6

350. Y+Lat2 Utilized Transport
   Sodium [extracellular space] + L-Leucine [extracellular space] + L-Proline [cytosol] -> Sodium [cytosol] + L-Leucine [cytosol] + L-Proline [extracellular space]
   Genes: SLC7A6

351. Y+Lat2 Utilized Transport
   Sodium [extracellular space] + L-Leucine [cytosol] + L-Valine [extracellular space] -> Sodium [cytosol] + L-Leucine [extracellular space] + L-Valine [cytosol]
   Genes: SLC7A6

352. Y+Lat2 Utilized Transport
   Sodium [extracellular space] + L-Leucine [extracellular space] + L-Valine [cytosol] -> Sodium [cytosol] + L-Leucine [cytosol] + L-Valine [extracellular space]
   Genes: SLC7A6

353. Y+Lat2 Utilized Transport
   Sodium [extracellular space] + L-Threonine [extracellular space] + L-Leucine [cytosol] -> Sodium [cytosol] + L-Threonine [cytosol] + L-Leucine [extracellular space]
   Genes: SLC7A6

354. Y+Lat2 Utilized Transport
   Sodium [extracellular space] + L-Threonine [cytosol] + L-Leucine [extracellular space] -> Sodium [cytosol] + L-Threonine [extracellular space] + L-Leucine [cytosol]
   Genes: SLC7A6

355. Y+Lat2 Utilized Transport
   Sodium [extracellular space] + L-Homoserine [extracellular space] + L-Leucine [cytosol] -> Sodium [cytosol] + L-Homoserine [cytosol] + L-Leucine [extracellular space]
   Genes: SLC7A6

356. Y+Lat2 Utilized Transport
   Sodium [extracellular space] + L-Serine [extracellular space] + L-Homoserine [cytosol] -> Sodium [cytosol] + L-Serine [cytosol] + L-Homoserine [extracellular space]
   Genes: SLC7A6

357. Y+Lat2 Utilized Transport
   Sodium [extracellular space] + L-Serine [cytosol] + L-Homoserine [extracellular space] -> Sodium [cytosol] + L-Serine [extracellular space] + L-Homoserine [cytosol]
   Genes: SLC7A6

358. Y+Lat2 Utilized Transport
   Sodium [extracellular space] + L-Homoserine [cytosol] + L-Methionine [extracellular space] -> Sodium [cytosol] + L-Methionine [cytosol] + L-Homoserine [extracellular space]
   Genes: SLC7A6

359. Y+Lat2 Utilized Transport
   Sodium [extracellular space] + L-Methionine [cytosol] + L-Homoserine [extracellular space] -> Sodium [cytosol] + L-Homoserine [cytosol] + L-Methionine [extracellular space]
   Genes: SLC7A6

360. Y+Lat2 Utilized Transport
   Sodium [extracellular space] + L-Homoserine [cytosol] + L-Tryptophan [extracellular space] -> Sodium [cytosol] + L-Homoserine [extracellular space] + L-Tryptophan [cytosol]
   Genes: SLC7A6

361. Y+Lat2 Utilized Transport
   Sodium [extracellular space] + L-Homoserine [extracellular space] + L-Tryptophan [cytosol] -> Sodium [cytosol] + L-Homoserine [cytosol] + L-Tryptophan [extracellular space]
   Genes: SLC7A6

362. Y+Lat2 Utilized Transport
   Sodium [extracellular space] + L-Homoserine [cytosol] + L-Phenylalanine [extracellular space] -> Sodium [cytosol] + L-Homoserine [extracellular space] + L-Phenylalanine [cytosol]
   Genes: SLC7A6

363. Y+Lat2 Utilized Transport
   Sodium [extracellular space] + L-Homoserine [extracellular space] + L-Phenylalanine [cytosol] -> Sodium [cytosol] + L-Homoserine [cytosol] + L-Phenylalanine [extracellular space]
   Genes: SLC7A6

364. Y+Lat2 Utilized Transport
   Sodium [extracellular space] + L-Homoserine [cytosol] + L-Tyrosine [extracellular space] -> Sodium [cytosol] + L-Homoserine [extracellular space] + L-Tyrosine [cytosol]
   Genes: SLC7A6

365. Y+Lat2 Utilized Transport
   Sodium [extracellular space] + L-Homoserine [extracellular space] + L-Tyrosine [cytosol] -> Sodium [cytosol] + L-Homoserine [cytosol] + L-Tyrosine [extracellular space]
   Genes: SLC7A6

366. Y+Lat2 Utilized Transport
   Sodium [extracellular space] + L-Homoserine [cytosol] + L-Leucine [extracellular space] -> Sodium [cytosol] + L-Homoserine [extracellular space] + L-Leucine [cytosol]
   Genes: SLC7A6

367. Y+Lat2 Utilized Transport
   Sodium [extracellular space] + L-Homoserine [extracellular space] + L-Proline [cytosol] -> Sodium [cytosol] + L-Homoserine [cytosol] + L-Proline [extracellular space]
   Genes: SLC7A6

368. Y+Lat2 Utilized Transport
   Sodium [extracellular space] + L-Homoserine [cytosol] + L-Proline [extracellular space] -> Sodium [cytosol] + L-Homoserine [extracellular space] + L-Proline [cytosol]
   Genes: SLC7A6

369. Y+Lat2 Utilized Transport
   Sodium [extracellular space] + L-Homoserine [extracellular space] + L-Valine [cytosol] -> Sodium [cytosol] + L-Homoserine [cytosol] + L-Valine [extracellular space]
   Genes: SLC7A6

370. Y+Lat2 Utilized Transport
   Sodium [extracellular space] + L-Homoserine [cytosol] + L-Valine [extracellular space] -> Sodium [cytosol] + L-Homoserine [extracellular space] + L-Valine [cytosol]
   Genes: SLC7A6

371. Y+Lat2 Utilized Transport
   Sodium [extracellular space] + L-Threonine [cytosol] + L-Homoserine [extracellular space] -> Sodium [cytosol] + L-Threonine [extracellular space] + L-Homoserine [cytosol]
   Genes: SLC7A6

372. Y+Lat2 Utilized Transport
   Sodium [extracellular space] + L-Threonine [extracellular space] + L-Homoserine [cytosol] -> Sodium [cytosol] + L-Threonine [cytosol] + L-Homoserine [extracellular space]
   Genes: SLC7A6

373. Y+Lat2 Utilized Transport
   Sodium [extracellular space] + L-Homoserine [extracellular space] + L-Isoleucine [cytosol] -> Sodium [cytosol] + L-Homoserine [cytosol] + L-Isoleucine [extracellular space]
   Genes: SLC7A6

374. Y+Lat2 Utilized Transport
   Sodium [extracellular space] + L-Homoserine [cytosol] + L-Isoleucine [extracellular space] -> Sodium [cytosol] + L-Homoserine [extracellular space] + L-Isoleucine [cytosol]
   Genes: SLC7A6

375. Y+Lat2 Utilized Transport
   Sodium [extracellular space] + L-Lysine [cytosol] + L-Homoserine [extracellular space] -> Sodium [cytosol] + L-Lysine [extracellular space] + L-Homoserine [cytosol]
   Genes: SLC7A6

376. Major Facilitator (Mfs) Tcdb:2.A.1.44.1
   L-Homoserine [extracellular space] <-> L-Homoserine [cytosol]
   Genes: SLC43A1

377. Transport of L-Lysine via Sodium Symport
   Sodium [extracellular space] + L-Lysine [extracellular space] -> Sodium [cytosol] + L-Lysine [cytosol]
   Genes: SLC6A14 or SLC22A5

378. Arginine/Lysine Exchanger (Arg In)
   L-Lysine [cytosol] + L-Arginine [extracellular space] -> L-Lysine [extracellular space] + L-Arginine [cytosol]
   Genes: SLC7A6 and SLC3A2

379. Y+Lat2 Utilized Transport
   L-Arginine [extracellular space] + L-Histidine [cytosol] <-> L-Arginine [cytosol] + L-Histidine [extracellular space]
   Genes: SLC7A6

380. Y+Lat2 Utilized Transport
   L-Arginine [extracellular space] + Citrulline [cytosol] <-> L-Arginine [cytosol] + Citrulline [extracellular space]
   Genes: SLC7A6

381. Y+Lat2 Utilized Transport
   Sodium [extracellular space] + Glycine [extracellular space] + L-Arginine [cytosol] -> Sodium [cytosol] + Glycine [cytosol] + L-Arginine [extracellular space]
   Genes: SLC7A6

382. L-Arginine Transport via Diffusion
   L-Arginine [extracellular space] <-> L-Arginine [cytosol]
   Genes: SLC7A1 or SLC7A2 or SLC7A3

383. Y+Lat2 Utilized Transport
   Sodium [extracellular space] + L-Alanine [extracellular space] + L-Arginine [cytosol] -> Sodium [cytosol] + L-Alanine [cytosol] + L-Arginine [extracellular space]
   Genes: SLC7A6

384. Y+Lat2 Utilized Transport
   L-Arginine [extracellular space] + Ornithine [cytosol] <-> L-Arginine [cytosol] + Ornithine [extracellular space]
   Genes: SLC7A6

385. Y+Lat2 Utilized Transport
   Sodium [extracellular space] + L-Glutamine [extracellular space] + L-Arginine [cytosol] -> Sodium [cytosol] + L-Glutamine [cytosol] + L-Arginine [extracellular space]
   Genes: SLC7A6

386. Putrescine Export via Putrescine/Arginine Exchanger
   L-Arginine [extracellular space] + Putrescine [cytosol] -> L-Arginine [cytosol] + Putrescine [extracellular space]
   Genes: SLC3A2 and SLC7A7

387. Y+Lat2 Utilized Transport
   Sodium [extracellular space] + L-Serine [extracellular space] + L-Arginine [cytosol] -> Sodium [cytosol] + L-Serine [cytosol] + L-Arginine [extracellular space]
   Genes: SLC7A6

388. Transport by Y+Lat-2 into Extracellular Space
   L-Arginine [extracellular space] + N1-Acetylspermidine [cytosol] -> L-Arginine [cytosol] + N1-Acetylspermidine [extracellular space]
   Genes: SLC7A6 and SLC3A2

389. Y+Lat2 Utilized Transport
   Sodium [extracellular space] + L-Arginine [cytosol] + L-Methionine [extracellular space] -> Sodium [cytosol] + L-Arginine [extracellular space] + L-Methionine [cytosol]
   Genes: SLC7A6

390. Amino Acid-Polyamine-Organocation (Apc) Tcdb:2.A.3.8.1
   L-Methionine [extracellular space] + L-Tryptophan [cytosol] <-> L-Methionine [cytosol] + L-Tryptophan [extracellular space]
   Genes: SLC7A5

391. Amino Acid-Polyamine-Organocation (Apc) Tcdb:2.A.3.8.1
   L-Methionine [extracellular space] + L-Phenylalanine [cytosol] <-> L-Methionine [cytosol] + L-Phenylalanine [extracellular space]
   Genes: SLC7A5

392. Amino Acid-Polyamine-Organocation (Apc) Tcdb:2.A.3.8.1
   L-Methionine [extracellular space] + L-Tyrosine [cytosol] <-> L-Methionine [cytosol] + L-Tyrosine [extracellular space]
   Genes: SLC7A5

393. Amino Acid-Polyamine-Organocation (Apc) Tcdb:2.A.3.8.1
   L-Methionine [extracellular space] + L-Valine [cytosol] <-> L-Methionine [cytosol] + L-Valine [extracellular space]
   Genes: SLC7A5

394. Amino Acid-Polyamine-Organocation (Apc) Tcdb:2.A.3.8.1
   L-Threonine [cytosol] + L-Methionine [extracellular space] <-> L-Threonine [extracellular space] + L-Methionine [cytosol]
   Genes: SLC7A5

395. Y+Lat2 Utilized Transport
   Sodium [extracellular space] + L-Serine [extracellular space] + L-Methionine [cytosol] -> Sodium [cytosol] + L-Serine [cytosol] + L-Methionine [extracellular space]
   Genes: SLC7A6

396. L-Methionine Transport in via Sodium Symport
   Sodium [extracellular space] + L-Methionine [extracellular space] -> Sodium [cytosol] + L-Methionine [cytosol]
   Genes: SLC38A1 or SLC6A14 or SLC38A2 or SLC22A5 or (SLC6A19 and CLTRN) or (SLC6A19 and ACE2)

397. Y+Lat2 Utilized Transport
   Sodium [extracellular space] + L-Methionine [cytosol] + L-Tryptophan [extracellular space] -> Sodium [cytosol] + L-Methionine [extracellular space] + L-Tryptophan [cytosol]
   Genes: SLC7A6

398. Y+Lat2 Utilized Transport
   Sodium [extracellular space] + L-Serine [cytosol] + L-Methionine [extracellular space] -> Sodium [cytosol] + L-Serine [extracellular space] + L-Methionine [cytosol]
   Genes: SLC7A6

399. Y+Lat2 Utilized Transport
   Sodium [extracellular space] + L-Methionine [cytosol] + L-Phenylalanine [extracellular space] -> Sodium [cytosol] + L-Methionine [extracellular space] + L-Phenylalanine [cytosol]
   Genes: SLC7A6

400. Y+Lat2 Utilized Transport
   Sodium [extracellular space] + L-Methionine [extracellular space] + L-Tryptophan [cytosol] -> Sodium [cytosol] + L-Methionine [cytosol] + L-Tryptophan [extracellular space]
   Genes: SLC7A6

401. Y+Lat2 Utilized Transport
   Sodium [extracellular space] + L-Methionine [cytosol] + L-Tyrosine [extracellular space] -> Sodium [cytosol] + L-Methionine [extracellular space] + L-Tyrosine [cytosol]
   Genes: SLC7A6

402. Y+Lat2 Utilized Transport
   Sodium [extracellular space] + L-Methionine [extracellular space] + L-Phenylalanine [cytosol] -> Sodium [cytosol] + L-Methionine [cytosol] + L-Phenylalanine [extracellular space]
   Genes: SLC7A6

403. Y+Lat2 Utilized Transport
   Sodium [extracellular space] + L-Methionine [cytosol] + L-Proline [extracellular space] -> Sodium [cytosol] + L-Methionine [extracellular space] + L-Proline [cytosol]
   Genes: SLC7A6

404. Y+Lat2 Utilized Transport
   Sodium [extracellular space] + L-Methionine [extracellular space] + L-Tyrosine [cytosol] -> Sodium [cytosol] + L-Methionine [cytosol] + L-Tyrosine [extracellular space]
   Genes: SLC7A6

405. Y+Lat2 Utilized Transport
   Sodium [extracellular space] + L-Methionine [cytosol] + L-Valine [extracellular space] -> Sodium [cytosol] + L-Methionine [extracellular space] + L-Valine [cytosol]
   Genes: SLC7A6

406. Y+Lat2 Utilized Transport
   Sodium [extracellular space] + L-Methionine [extracellular space] + L-Proline [cytosol] -> Sodium [cytosol] + L-Methionine [cytosol] + L-Proline [extracellular space]
   Genes: SLC7A6

407. Y+Lat2 Utilized Transport
   Sodium [extracellular space] + L-Threonine [extracellular space] + L-Methionine [cytosol] -> Sodium [cytosol] + L-Threonine [cytosol] + L-Methionine [extracellular space]
   Genes: SLC7A6

408. Y+Lat2 Utilized Transport
   Sodium [extracellular space] + L-Methionine [extracellular space] + L-Valine [cytosol] -> Sodium [cytosol] + L-Methionine [cytosol] + L-Valine [extracellular space]
   Genes: SLC7A6

409. Y+Lat2 Utilized Transport
   Sodium [extracellular space] + L-Methionine [cytosol] + L-Isoleucine [extracellular space] -> Sodium [cytosol] + L-Isoleucine [cytosol] + L-Methionine [extracellular space]
   Genes: SLC7A6

410. Y+Lat2 Utilized Transport
   Sodium [extracellular space] + L-Alanine [extracellular space] + L-Isoleucine [cytosol] -> Sodium [cytosol] + L-Alanine [cytosol] + L-Isoleucine [extracellular space]
   Genes: SLC7A6

411. Y+Lat2 Utilized Transport
   Sodium [extracellular space] + L-Serine [cytosol] + L-Isoleucine [extracellular space] -> Sodium [cytosol] + L-Serine [extracellular space] + L-Isoleucine [cytosol]
   Genes: SLC7A6

412. Y+Lat2 Utilized Transport
   Sodium [extracellular space] + L-Serine [extracellular space] + L-Isoleucine [cytosol] -> Sodium [cytosol] + L-Serine [cytosol] + L-Isoleucine [extracellular space]
   Genes: SLC7A6

413. Y+Lat2 Utilized Transport
   Sodium [extracellular space] + L-Tryptophan [cytosol] + L-Isoleucine [extracellular space] -> Sodium [cytosol] + L-Isoleucine [cytosol] + L-Tryptophan [extracellular space]
   Genes: SLC7A6

414. Y+Lat2 Utilized Transport
   Sodium [extracellular space] + L-Isoleucine [cytosol] + L-Methionine [extracellular space] -> Sodium [cytosol] + L-Methionine [cytosol] + L-Isoleucine [extracellular space]
   Genes: SLC7A6

415. Y+Lat2 Utilized Transport
   Sodium [extracellular space] + L-Phenylalanine [cytosol] + L-Isoleucine [extracellular space] -> Sodium [cytosol] + L-Isoleucine [cytosol] + L-Phenylalanine [extracellular space]
   Genes: SLC7A6

416. Y+Lat2 Utilized Transport
   Sodium [extracellular space] + L-Isoleucine [cytosol] + L-Tryptophan [extracellular space] -> Sodium [cytosol] + L-Tryptophan [cytosol] + L-Isoleucine [extracellular space]
   Genes: SLC7A6

417. Y+Lat2 Utilized Transport
   Sodium [extracellular space] + L-Tyrosine [cytosol] + L-Isoleucine [extracellular space] -> Sodium [cytosol] + L-Isoleucine [cytosol] + L-Tyrosine [extracellular space]
   Genes: SLC7A6

418. Y+Lat2 Utilized Transport
   Sodium [extracellular space] + L-Isoleucine [cytosol] + L-Phenylalanine [extracellular space] -> Sodium [cytosol] + L-Phenylalanine [cytosol] + L-Isoleucine [extracellular space]
   Genes: SLC7A6

419. Y+Lat2 Utilized Transport
   Sodium [extracellular space] + L-Leucine [cytosol] + L-Isoleucine [extracellular space] -> Sodium [cytosol] + L-Isoleucine [cytosol] + L-Leucine [extracellular space]
   Genes: SLC7A6

420. Y+Lat2 Utilized Transport
   Sodium [extracellular space] + L-Isoleucine [cytosol] + L-Tyrosine [extracellular space] -> Sodium [cytosol] + L-Tyrosine [cytosol] + L-Isoleucine [extracellular space]
   Genes: SLC7A6

421. Y+Lat2 Utilized Transport
   Sodium [extracellular space] + L-Proline [cytosol] + L-Isoleucine [extracellular space] -> Sodium [cytosol] + L-Isoleucine [cytosol] + L-Proline [extracellular space]
   Genes: SLC7A6

422. Y+Lat2 Utilized Transport
   Sodium [extracellular space] + L-Isoleucine [cytosol] + L-Leucine [extracellular space] -> Sodium [cytosol] + L-Leucine [cytosol] + L-Isoleucine [extracellular space]
   Genes: SLC7A6

423. Y+Lat2 Utilized Transport
   Sodium [extracellular space] + L-Valine [cytosol] + L-Isoleucine [extracellular space] -> Sodium [cytosol] + L-Isoleucine [cytosol] + L-Valine [extracellular space]
   Genes: SLC7A6

424. Y+Lat2 Utilized Transport
   Sodium [extracellular space] + L-Isoleucine [cytosol] + L-Proline [extracellular space] -> Sodium [cytosol] + L-Proline [cytosol] + L-Isoleucine [extracellular space]
   Genes: SLC7A6

425. Y+Lat2 Utilized Transport
   Sodium [extracellular space] + L-Threonine [cytosol] + L-Isoleucine [extracellular space] -> Sodium [cytosol] + L-Threonine [extracellular space] + L-Isoleucine [cytosol]
   Genes: SLC7A6

426. Y+Lat2 Utilized Transport
   Sodium [extracellular space] + L-Isoleucine [cytosol] + L-Valine [extracellular space] -> Sodium [cytosol] + L-Valine [cytosol] + L-Isoleucine [extracellular space]
   Genes: SLC7A6

427. Y+Lat2 Utilized Transport
   Sodium [extracellular space] + L-Lysine [cytosol] + L-Isoleucine [extracellular space] -> Sodium [cytosol] + L-Lysine [extracellular space] + L-Isoleucine [cytosol]
   Genes: SLC7A6

428. Y+Lat2 Utilized Transport
   Sodium [extracellular space] + L-Threonine [extracellular space] + L-Isoleucine [cytosol] -> Sodium [cytosol] + L-Threonine [cytosol] + L-Isoleucine [extracellular space]
   Genes: SLC7A6

429. Y+Lat2 Utilized Transport
   Sodium [extracellular space] + L-Arginine [cytosol] + L-Isoleucine [extracellular space] -> Sodium [cytosol] + L-Arginine [extracellular space] + L-Isoleucine [cytosol]
   Genes: SLC7A6

430. Transport of L-Isoleucine via Diffusion
   L-Isoleucine [extracellular space] <-> L-Isoleucine [cytosol]
   Genes: SLC43A1 or SLC43A2

431. Y+Lat2 Utilized Transport
   Sodium [extracellular space] + Ornithine [cytosol] + L-Isoleucine [extracellular space] -> Sodium [cytosol] + L-Isoleucine [cytosol] + Ornithine [extracellular space]
   Genes: SLC7A6

432. Ornithine Transport via Diffusion (Extracellular to Cytosol), EC 1.8.1.4
   Ornithine [extracellular space] -> Ornithine [cytosol]
   Genes: SLC7A2 or SLC7A1 or SLC7A3

433. Y+Lat2 Utilized Transport
   L-Lysine [extracellular space] + Ornithine [cytosol] <-> L-Lysine [cytosol] + Ornithine [extracellular space]
   Genes: SLC7A6

434. Y+Lat2 Utilized Transport
   L-Lysine [extracellular space] + L-Histidine [cytosol] <-> L-Lysine [cytosol] + L-Histidine [extracellular space]
   Genes: SLC7A6

435. L-Histidine Transport in via Sodium Symport
   Sodium [extracellular space] + L-Histidine [extracellular space] -> Sodium [cytosol] + L-Histidine [cytosol]
   Genes: SLC6A14 or SLC38A2

436. Y+Lat2 Utilized Transport
   L-Histidine [cytosol] + Ornithine [extracellular space] <-> Ornithine [cytosol] + L-Histidine [extracellular space]
   Genes: SLC7A6

437. Y+Lat2 Utilized Transport
   Citrulline [cytosol] + L-Histidine [extracellular space] <-> L-Histidine [cytosol] + Citrulline [extracellular space]
   Genes: SLC7A6

438. Amino Acid-Polyamine-Organocation (Apc) Tcdb:2.A.3.3.2
   Citrulline [cytosol] <-> Citrulline [extracellular space]
   Genes: SLC7A2

439. Y+Lat2 Utilized Transport
   L-Lysine [extracellular space] + Citrulline [cytosol] <-> L-Lysine [cytosol] + Citrulline [extracellular space]
   Genes: SLC7A6

440. Y+Lat2 Utilized Transport
   Sodium [extracellular space] + Glycine [extracellular space] + L-Lysine [cytosol] -> Sodium [cytosol] + Glycine [cytosol] + L-Lysine [extracellular space]
   Genes: SLC7A6

441. Transport of L-Lysine via Diffusion
   L-Lysine [extracellular space] -> L-Lysine [cytosol]
   Genes: SLC7A1 or SLC7A2 or SLC38A4 or SLC7A3

442. Y+Lat2 Utilized Transport
   Sodium [extracellular space] + L-Alanine [extracellular space] + L-Lysine [cytosol] -> Sodium [cytosol] + L-Alanine [cytosol] + L-Lysine [extracellular space]
   Genes: SLC7A6

443. Y+Lat2 Utilized Transport
   Sodium [extracellular space] + L-Glutamine [extracellular space] + L-Lysine [cytosol] -> Sodium [cytosol] + L-Glutamine [cytosol] + L-Lysine [extracellular space]
   Genes: SLC7A6

444. Y+Lat2 Utilized Transport
   Sodium [extracellular space] + L-Lysine [cytosol] + L-Methionine [extracellular space] -> Sodium [cytosol] + L-Lysine [extracellular space] + L-Methionine [cytosol]
   Genes: SLC7A6

445. L-Methionine Transport via Diffusion (Extracellular to Cytosol)
   L-Methionine [extracellular space] <-> L-Methionine [cytosol]
   Genes: SLC43A1 or SLC43A2

446. Y+Lat2 Utilized Transport
   Sodium [extracellular space] + L-Lysine [cytosol] + L-Tryptophan [extracellular space] -> Sodium [cytosol] + L-Lysine [extracellular space] + L-Tryptophan [cytosol]
   Genes: SLC7A6

447. Amino Acid-Polyamine-Organocation (Apc) Tcdb:2.A.3.8.1
   L-Serine [extracellular space] + L-Tryptophan [cytosol] <-> L-Serine [cytosol] + L-Tryptophan [extracellular space]
   Genes: SLC7A5

448. L-Serine/L-Threonine Na-Dependent Exchange (Thr-L In)
   Sodium [extracellular space] + L-Serine [cytosol] + L-Threonine [extracellular space] -> Sodium [cytosol] + L-Serine [extracellular space] + L-Threonine [cytosol]
   Genes: SLC1A4 or SLC1A5

449. L-Serine via Sodium Symport
   Sodium [extracellular space] + L-Serine [extracellular space] -> Sodium [cytosol] + L-Serine [cytosol]
   Genes: SLC38A1 or SLC6A14 or SLC38A2 or SLC38A4 or (SLC6A19 and CLTRN) or (SLC6A19 and ACE2)

450. Amino Acid-Polyamine-Organocation (Apc) Tcdb:2.A.3.8.1
   L-Serine [extracellular space] + L-Phenylalanine [cytosol] <-> L-Serine [cytosol] + L-Phenylalanine [extracellular space]
   Genes: SLC7A5

451. Transport of L-Phenylalanine via Sodium Symport
   Sodium [extracellular space] + L-Phenylalanine [extracellular space] -> Sodium [cytosol] + L-Phenylalanine [cytosol]
   Genes: (SLC38A2) or (SLC7A3) or (SLC6A14) or (SLC7A2) or (SLC38A1) or (SLC7A1) or (SLC38A4) or ((SLC6A19) and (CLTRN or ACE2))

452. Amino Acid-Polyamine-Organocation (Apc) Tcdb:2.A.3.8.1
   L-Phenylalanine [cytosol] + L-Tryptophan [extracellular space] <-> L-Phenylalanine [extracellular space] + L-Tryptophan [cytosol]
   Genes: SLC7A5

453. Amino Acid-Polyamine-Organocation (Apc) Tcdb:2.A.3.8.1
   L-Phenylalanine [extracellular space] + L-Tyrosine [cytosol] <-> L-Phenylalanine [cytosol] + L-Tyrosine [extracellular space]
   Genes: SLC7A5

454. Amino Acid-Polyamine-Organocation (Apc) Tcdb:2.A.3.8.1
   L-Phenylalanine [extracellular space] + L-Proline [cytosol] <-> L-Phenylalanine [cytosol] + L-Proline [extracellular space]
   Genes: SLC7A5

455. Amino Acid-Polyamine-Organocation (Apc) Tcdb:2.A.3.8.1
   L-Phenylalanine [extracellular space] + L-Valine [cytosol] <-> L-Phenylalanine [cytosol] + L-Valine [extracellular space]
   Genes: SLC7A5

456. Amino Acid-Polyamine-Organocation (Apc) Tcdb:2.A.3.8.1
   L-Threonine [cytosol] + L-Phenylalanine [extracellular space] <-> L-Threonine [extracellular space] + L-Phenylalanine [cytosol]
   Genes: SLC7A5

457. Y+Lat2 Utilized Transport
   Sodium [extracellular space] + L-Serine [extracellular space] + L-Phenylalanine [cytosol] -> Sodium [cytosol] + L-Serine [cytosol] + L-Phenylalanine [extracellular space]
   Genes: SLC7A6

458. Y+Lat2 Utilized Transport
   Sodium [extracellular space] + L-Serine [cytosol] + L-Phenylalanine [extracellular space] -> Sodium [cytosol] + L-Serine [extracellular space] + L-Phenylalanine [cytosol]
   Genes: SLC7A6

459. Y+Lat2 Utilized Transport
   Sodium [extracellular space] + L-Phenylalanine [cytosol] + L-Tryptophan [extracellular space] -> Sodium [cytosol] + L-Phenylalanine [extracellular space] + L-Tryptophan [cytosol]
   Genes: SLC7A6

460. Y+Lat2 Utilized Transport
   Sodium [extracellular space] + L-Phenylalanine [extracellular space] + L-Tryptophan [cytosol] -> Sodium [cytosol] + L-Phenylalanine [cytosol] + L-Tryptophan [extracellular space]
   Genes: SLC7A6

461. Y+Lat2 Utilized Transport
   Sodium [extracellular space] + L-Phenylalanine [cytosol] + L-Tyrosine [extracellular space] -> Sodium [cytosol] + L-Phenylalanine [extracellular space] + L-Tyrosine [cytosol]
   Genes: SLC7A6

462. Y+Lat2 Utilized Transport
   Sodium [extracellular space] + L-Phenylalanine [extracellular space] + L-Tyrosine [cytosol] -> Sodium [cytosol] + L-Phenylalanine [cytosol] + L-Tyrosine [extracellular space]
   Genes: SLC7A6

463. Y+Lat2 Utilized Transport
   Sodium [extracellular space] + L-Phenylalanine [cytosol] + L-Proline [extracellular space] -> Sodium [cytosol] + L-Phenylalanine [extracellular space] + L-Proline [cytosol]
   Genes: SLC7A6

464. Y+Lat2 Utilized Transport
   Sodium [extracellular space] + L-Phenylalanine [extracellular space] + L-Proline [cytosol] -> Sodium [cytosol] + L-Phenylalanine [cytosol] + L-Proline [extracellular space]
   Genes: SLC7A6

465. Y+Lat2 Utilized Transport
   Sodium [extracellular space] + L-Phenylalanine [cytosol] + L-Valine [extracellular space] -> Sodium [cytosol] + L-Phenylalanine [extracellular space] + L-Valine [cytosol]
   Genes: SLC7A6

466. Y+Lat2 Utilized Transport
   Sodium [extracellular space] + L-Phenylalanine [extracellular space] + L-Valine [cytosol] -> Sodium [cytosol] + L-Phenylalanine [cytosol] + L-Valine [extracellular space]
   Genes: SLC7A6

467. Y+Lat2 Utilized Transport
   Sodium [extracellular space] + L-Threonine [extracellular space] + L-Phenylalanine [cytosol] -> Sodium [cytosol] + L-Threonine [cytosol] + L-Phenylalanine [extracellular space]
   Genes: SLC7A6

468. Y+Lat2 Utilized Transport
   Sodium [extracellular space] + L-Threonine [cytosol] + L-Phenylalanine [extracellular space] -> Sodium [cytosol] + L-Threonine [extracellular space] + L-Phenylalanine [cytosol]
   Genes: SLC7A6

469. Transport of L-Phenylalanine via Diffusion
   L-Phenylalanine [extracellular space] <-> L-Phenylalanine [cytosol]
   Genes: SLC16A10 or SLC43A2 or SLC43A1

470. L-Threonine via Sodium Symport
   Sodium [extracellular space] + L-Threonine [extracellular space] -> Sodium [cytosol] + L-Threonine [cytosol]
   Genes: SLC6A14 or SLC38A1 or SLC38A2 or (SLC6A19 and CLTRN) or (SLC6A19 and ACE2)

471. L-Serine/L-Threonine Na-Dependent Exchange (Ser-L In)
   Sodium [extracellular space] + L-Serine [extracellular space] + L-Threonine [cytosol] -> Sodium [cytosol] + L-Serine [cytosol] + L-Threonine [extracellular space]
   Genes: SLC1A4 or SLC1A5

472. Amino Acid-Polyamine-Organocation (Apc) Tcdb:2.A.3.8.1
   L-Serine [extracellular space] + L-Tyrosine [cytosol] <-> L-Serine [cytosol] + L-Tyrosine [extracellular space]
   Genes: SLC7A5

473. Amino Acid-Polyamine-Organocation (Apc) Tcdb:2.A.3.8.1
   L-Serine [extracellular space] + L-Valine [cytosol] <-> L-Serine [cytosol] + L-Valine [extracellular space]
   Genes: SLC7A5

474. Amino Acid-Polyamine-Organocation (Apc) Tcdb:2.A.3.8.1
   L-Serine [extracellular space] + L-Threonine [cytosol] <-> L-Serine [cytosol] + L-Threonine [extracellular space]
   Genes: SLC7A5

475. Y+Lat2 Utilized Transport
   Sodium [extracellular space] + L-Serine [cytosol] + L-Tryptophan [extracellular space] -> Sodium [cytosol] + L-Serine [extracellular space] + L-Tryptophan [cytosol]
   Genes: SLC7A6

476. Y+Lat2 Utilized Transport
   Sodium [extracellular space] + L-Serine [extracellular space] + L-Tryptophan [cytosol] -> Sodium [cytosol] + L-Serine [cytosol] + L-Tryptophan [extracellular space]
   Genes: SLC7A6

477. Y+Lat2 Utilized Transport
   Sodium [extracellular space] + L-Serine [cytosol] + L-Tyrosine [extracellular space] -> Sodium [cytosol] + L-Serine [extracellular space] + L-Tyrosine [cytosol]
   Genes: SLC7A6

478. Y+Lat2 Utilized Transport
   Sodium [extracellular space] + L-Serine [extracellular space] + L-Tyrosine [cytosol] -> Sodium [cytosol] + L-Serine [cytosol] + L-Tyrosine [extracellular space]
   Genes: SLC7A6

479. Y+Lat2 Utilized Transport
   Sodium [extracellular space] + L-Serine [cytosol] + L-Proline [extracellular space] -> Sodium [cytosol] + L-Serine [extracellular space] + L-Proline [cytosol]
   Genes: SLC7A6

480. Amino Acid-Polyamine-Organocation (Apc) Tcdb:2.A.3.8.1
   L-Proline [cytosol] + L-Tryptophan [extracellular space] <-> L-Proline [extracellular space] + L-Tryptophan [cytosol]
   Genes: SLC7A5

481. Amino Acid-Polyamine-Organocation (Apc) Tcdb:2.A.3.8.1
   L-Proline [cytosol] + L-Tyrosine [extracellular space] <-> L-Tyrosine [cytosol] + L-Proline [extracellular space]
   Genes: SLC7A5

482. Amino Acid-Polyamine-Organocation (Apc) Tcdb:2.A.3.8.1
   L-Proline [extracellular space] + L-Valine [cytosol] <-> L-Proline [cytosol] + L-Valine [extracellular space]
   Genes: SLC7A5

483. Amino Acid-Polyamine-Organocation (Apc) Tcdb:2.A.3.8.1
   L-Threonine [cytosol] + L-Proline [extracellular space] <-> L-Threonine [extracellular space] + L-Proline [cytosol]
   Genes: SLC7A5

484. Y+Lat2 Utilized Transport
   Sodium [extracellular space] + L-Serine [extracellular space] + L-Proline [cytosol] -> Sodium [cytosol] + L-Serine [cytosol] + L-Proline [extracellular space]
   Genes: SLC7A6

485. Y+Lat2 Utilized Transport
   Sodium [extracellular space] + L-Proline [extracellular space] + L-Tryptophan [cytosol] -> Sodium [cytosol] + L-Proline [cytosol] + L-Tryptophan [extracellular space]
   Genes: SLC7A6

486. Y+Lat2 Utilized Transport
   Sodium [extracellular space] + L-Proline [cytosol] + L-Tryptophan [extracellular space] -> Sodium [cytosol] + L-Proline [extracellular space] + L-Tryptophan [cytosol]
   Genes: SLC7A6

487. Y+Lat2 Utilized Transport
   Sodium [extracellular space] + L-Tyrosine [cytosol] + L-Proline [extracellular space] -> Sodium [cytosol] + L-Proline [cytosol] + L-Tyrosine [extracellular space]
   Genes: SLC7A6

488. Y+Lat2 Utilized Transport
   Sodium [extracellular space] + L-Proline [cytosol] + L-Tyrosine [extracellular space] -> Sodium [cytosol] + L-Tyrosine [cytosol] + L-Proline [extracellular space]
   Genes: SLC7A6

489. Y+Lat2 Utilized Transport
   Sodium [extracellular space] + L-Proline [extracellular space] + L-Valine [cytosol] -> Sodium [cytosol] + L-Proline [cytosol] + L-Valine [extracellular space]
   Genes: SLC7A6

490. Y+Lat2 Utilized Transport
   Sodium [extracellular space] + L-Proline [cytosol] + L-Valine [extracellular space] -> Sodium [cytosol] + L-Proline [extracellular space] + L-Valine [cytosol]
   Genes: SLC7A6

491. Y+Lat2 Utilized Transport
   Sodium [extracellular space] + L-Threonine [cytosol] + L-Proline [extracellular space] -> Sodium [cytosol] + L-Threonine [extracellular space] + L-Proline [cytosol]
   Genes: SLC7A6